EMBL GEMs Brevibacterium senegalense: Membrane bioenergetics
Organism: Brevibacterium senegalense
3 reactions and 1 gene.
The model file names no subsystems; reactions are grouped by the subsystem or pathway that their identifiers have in BiGG, VMH, KEGG or MetaCyc, so a group may be only a fragment of its pathway.

- FMN + H+ + Nicotinamide adenine dinucleotide phosphate - reduced => Nicotinamide adenine dinucleotide phosphate + Flavin mononucleotide reduced in the cytosol. FMN reductase  NADPH dependent, no gene assigned.
- H+ + Nicotinamide adenine dinucleotide - reduced + Menaquinone 7 => Nicotinamide adenine dinucleotide + Menaquinol 7 in the cytosol. NADH dehydrogenase  Menaquinone 7  no proton, encoded by WP_019159123.1.
- 2 H+ [cytosol] + Nitrate [cytosol] + Menaquinol 7 [cytosol] => H2O [cytosol] + Nitrite [cytosol] + 2 H+ [extracellular space] + Menaquinone 7 [cytosol]. Nitrate reductase, no gene assigned.